Chloroalkane and chloroalkene degradation in Leptospira interrogans serovar Copenhageni
Subsystem of 44275.5 (emmamglass/PATHGENN), a genome-scale metabolic model of Leptospira interrogans serovar Copenhageni. It holds 7 reactions and 13 genes.
The model file names no subsystems; reactions are grouped by the subsystem or pathway that their identifiers have in BiGG, VMH, KEGG or MetaCyc, so a group may be only a fragment of its pathway.
The model names genes by KEGG entries, such as metf:CFE53_03355. These are probably homologs, not this organism's own genes.

- Ethyne + H2O + ATP + H+ + Reducedferredoxin <-> Ethylene + ADP + Phosphate + Oxidizedferredoxin in the cytosol. Reduced Ferredoxin:Acetylene Oxidoreductase (Atp-Hydrolysing) (EC 1.18.6.1), encoded by metf:CFE53_03355 or ceu:A7L45_06245 or ckl:CKL_3081.
- cis-1,3-Dichloropropene + H2O <-> H+ + Cl- + cis-3-Chloro-2-propene-1-ol in the cytosol. cis-1,3-Dichloropropene chlorohydrolase (EC 3.8.1.5), encoded by rhoz:GXP67_10580.
- Dutch liquid + H2O <-> 2-Chloroethanol + H+ + Cl- in the cytosol. 1,2-Dichloroethane halidohydrolase (EC 3.8.1.5), encoded by rhoz:GXP67_10580.
- trans-1,3-Dichloropropene + H2O <-> trans-3-Chloro-2-propene-1-ol + H+ + Cl- in the cytosol. trans-1,3-Dichloropropene chlorohydrolase (EC 3.8.1.5), encoded by rhoz:GXP67_10580.
- cis-3-Chloro-2-propene-1-ol + NAD <-> cis-3-Chloroallyl aldehyde + NADH + H+ in the cytosol. cis-3-Chloro-2-propene-1-ol:NAD+ oxidoreductase (EC 1.1.1.1), encoded by lil:LA_0325 or tpe:Tpen_1516 or lic:LIC_11357 or bxe:Bxe_C1266 or lic:LIC_11586 or lil:LA_3354 or ipo:Ilyop_0062.
- H2O + cis-3-Chloroallyl aldehyde -> cis-3-Chloroacrylic acid + 3 H+ in the cytosol. rxn06890 (EC 1.2.1.3), encoded by sld:T261_0279 or lic:LIC_12761.
- 2-Chloroethanal + H2O + NAD <-> Chloroacetic acid + NADH + 2 H+ in the cytosol. Chloroacetaldehyde:NAD+ oxidoreductase (EC 1.2.1.-, 1.2.1.3), encoded by sld:T261_0279 or lic:LIC_12761.